Oxidative Phosphorylation in Escherichia coli (genome 562.46723)
Subsystem of BiGGr 562_46723, a genome-scale metabolic model of Escherichia coli (genome 562.46723). It holds 52 reactions and 107 genes.
The model file names no subsystems; reactions are grouped by the subsystem or pathway that their identifiers have in BiGG, VMH, KEGG or MetaCyc, so a group may be only a fragment of its pathway.

- sn-glycerol 3-phosphate(2-) + ubiquinone-8 -> glycerone phosphate(2-) + ubiquinol-8 in the cytosol. glycerol-3-phosphate dehydrogenase (ubiquinone-8), encoded by (LKOMKNJG_01586 and LKOMKNJG_01587 and LKOMKNJG_01588) or LKOMKNJG_00412. Rhea 28751.
- gamma-butyrobetainyl-CoA(3-) + (R)-carnitine <-> (R)-carnitinyl-CoA(3-) + 4-(trimethylammonio)butanoate in the cytosol. gamma-butyrobetainyl-CoA: carnitine CoA transferase (EC 2.8.3.21), encoded by LKOMKNJG_04631. Rhea 28418.
- (R)-carnitine + (E)-4-(trimethylammonio)but-2-enoyl-CoA(3-) <-> (R)-carnitinyl-CoA(3-) + (E)-4-(trimethylammonio)but-2-enoate in the cytosol. crotonobetainyl-CoA: carnitine CoA transferase (EC 2.8.3.21), encoded by LKOMKNJG_04631. Rhea 28526.
- (R)-carnitinyl-CoA(3-) <-> (E)-4-(trimethylammonio)but-2-enoyl-CoA(3-) + H2O in the cytosol. Carnityl-CoA dehydratse (EC 4.2.1.149), encoded by LKOMKNJG_04633. Rhea 28338.
- (R)-carnitinyl-CoA(3-) <-> (S)-carnitinyl-CoA(3-) in the cytosol. carnitine-CoA racemase (EC 5.1.1), encoded by LKOMKNJG_04633. Rhea 30539.
- ATP(4-) + coenzyme A(4-) + (E)-4-(trimethylammonio)but-2-enoate -> ADP(3-) + (E)-4-(trimethylammonio)but-2-enoyl-CoA(3-) + phosphate in the cytosol. Crotonobetaine-CoA Ligase, encoded by LKOMKNJG_04632.
- ADP(3-) [cytosol] + 4 hydron [periplasm] + phosphate [cytosol] <-> ATP(4-) [cytosol] + H2O [cytosol] + 3 hydron [cytosol]. ATP synthase (four protons for one ATP) (periplasm) (EC 3.6.3.14), encoded by (LKOMKNJG_00003 and (LKOMKNJG_00011 and LKOMKNJG_00009 and LKOMKNJG_00007 and LKOMKNJG_00008 and LKOMKNJG_00010) and (LKOMKNJG_00004 and LKOMKNJG_00006 and LKOMKNJG_00005)) or ((LKOMKNJG_00011 and LKOMKNJG_00009 and LKOMKNJG_00007 and LKOMKNJG_00008 and LKOMKNJG_00010) and (LKOMKNJG_00004 and LKOMKNJG_00006 and LKOMKNJG_00005)).
- ATP(4-) + diphosphate(3-) -> ADP(3-) + triphosphate(4-) in the cytosol. polyphosphate kinase, encoded by LKOMKNJG_01344. Rhea 29423.
- ATP(4-) + phosphate -> ADP(3-) + diphosphate(3-) in the cytosol. polyphosphate kinase, encoded by LKOMKNJG_01344. Rhea 29431.
- ATP(4-) + coenzyme A(4-) + (S)-carnitine -> ADP(3-) + (S)-carnitinyl-CoA(3-) + phosphate in the cytosol. D-Carnitine-CoA Ligase, encoded by LKOMKNJG_04632. Rhea 30543.
- ATP(4-) + coenzyme A(4-) + (R)-carnitine -> ADP(3-) + (R)-carnitinyl-CoA(3-) + phosphate in the cytosol. Carnitine-CoA Ligase, encoded by LKOMKNJG_04630.
- 2-demethylmenaquinone-8 + hydron + NADH(2-) -> 2-demethylmenaquinol-8 + NAD(1-) in the cytosol. NADH dehydrogenase (demethylmenaquinone-8 & 0 protons), encoded by LKOMKNJG_03211 or LKOMKNJG_03424 or LKOMKNJG_04623 or LKOMKNJG_00031. Rhea 30507.
- 2-demethylmenaquinol-8 + hydron + trimethylamine N-oxide -> 2-demethylmenaquinone-8 + H2O + trimethylammonium in the cytosol. Trimethylamine N-oxide reductase (demethylmenaquinol 8), encoded by LKOMKNJG_03594 and LKOMKNJG_03593 and LKOMKNJG_03595. Rhea 30583.
- 2-demethylmenaquinone-8 + sn-glycerol 3-phosphate(2-) -> 2-demethylmenaquinol-8 + glycerone phosphate(2-) in the cytosol. glycerol-3-phosphate dehydrogenase (demethylmenaquinone-8) (EC 1.1.99.5), encoded by LKOMKNJG_01586 and LKOMKNJG_01587 and LKOMKNJG_01588.
- 2-demethylmenaquinol-8 + dimethyl sulfoxide -> 2-demethylmenaquinone-8 + dimethyl sulfide + H2O in the cytosol. Dimethyl sulfoxide reductase (Demethylmenaquinol 8), encoded by LKOMKNJG_03594 and LKOMKNJG_03593 and LKOMKNJG_03595. Rhea 30587.
- 2-demethylmenaquinone-8 + hydron + NADPH(4-) -> 2-demethylmenaquinol-8 + NADP(3-) in the cytosol. NADPH Quinone Reductase (2-Demethylmenaquinone-8), encoded by LKOMKNJG_00788. Rhea 30511.
- 2-demethylmenaquinol-8 [cytosol] + hydron [periplasm] + trimethylamine N-oxide [periplasm] -> 2-demethylmenaquinone-8 [cytosol] + H2O [periplasm] + trimethylammonium [periplasm]. Trimethylamine N-oxide reductase (demethylmenaquinol 8) (periplasm), encoded by (LKOMKNJG_03432 and LKOMKNJG_03433) or (LKOMKNJG_02201 and LKOMKNJG_02200).
- 2-demethylmenaquinone-8 [cytosol] + dihydrogen [cytosol] + 2 hydron [cytosol] -> 2-demethylmenaquinol-8 [cytosol] + 2 hydron [periplasm]. Hydrogenase (Demethylmenaquinone-8: 2 protons) (periplasm) (EC 1.18.99.1), encoded by (LKOMKNJG_03453 and LKOMKNJG_03452 and LKOMKNJG_03454) or (LKOMKNJG_00816 and LKOMKNJG_00813 and LKOMKNJG_00814 and LKOMKNJG_00815).
- 2-demethylmenaquinol-8 [cytosol] + dimethyl sulfoxide [periplasm] -> 2-demethylmenaquinone-8 [cytosol] + dimethyl sulfide [periplasm] + H2O [periplasm]. Dimethyl sulfoxide reductase (Demethylmenaquinol 8) (periplasm), encoded by LKOMKNJG_02201 and LKOMKNJG_02200.
- 2-demethylmenaquinone-8 [cytosol] + 4 hydron [cytosol] + NADH(2-) [cytosol] -> 2-demethylmenaquinol-8 [cytosol] + 3 hydron [periplasm] + NAD(1-) [cytosol]. NADH dehydrogenase (demethylmenaquinone-8 & 3 protons) (periplasm) (EC 1.6.5.3), encoded by LKOMKNJG_01554 and LKOMKNJG_01556 and LKOMKNJG_01549 and LKOMKNJG_01551 and LKOMKNJG_01555 and LKOMKNJG_01545 and LKOMKNJG_01557 and LKOMKNJG_01546 and LKOMKNJG_01550 and LKOMKNJG_01552 and LKOMKNJG_01547 and LKOMKNJG_01553 and LKOMKNJG_01548.
- 2 hydron [periplasm] + NADH(2-) [cytosol] + NADP(3-) [cytosol] -> 2 hydron [cytosol] + NAD(1-) [cytosol] + NADPH(4-) [cytosol]. NAD(P) transhydrogenase (periplasm) (EC 1.6.1.1), encoded by LKOMKNJG_02483 and LKOMKNJG_02482.
- hydron + menaquinone-8 + NADH(2-) -> menaquinol-8 + NAD(1-) in the cytosol. NADH dehydrogenase (menaquinone-8 & 0 protons), encoded by LKOMKNJG_03211 or LKOMKNJG_00031 or LKOMKNJG_04623 or LKOMKNJG_03424. Rhea 29243.
- dimethyl sulfoxide + menaquinol-8 -> dimethyl sulfide + H2O + menaquinone-8 in the cytosol. Dimethyl sulfoxide reductase (Menaquinol 8), encoded by (LKOMKNJG_02496 and LKOMKNJG_02495 and LKOMKNJG_02497 and LKOMKNJG_02498) or ((LKOMKNJG_03594 and LKOMKNJG_03593 and LKOMKNJG_03595) and LKOMKNJG_01323 and LKOMKNJG_01322) or (LKOMKNJG_01323 and LKOMKNJG_01322). Rhea 29203.
- sn-glycerol 3-phosphate(2-) + menaquinone-8 -> glycerone phosphate(2-) + menaquinol-8 in the cytosol. glycerol-3-phosphate dehydrogenase (menaquinone-8), encoded by LKOMKNJG_01586 and LKOMKNJG_01587 and LKOMKNJG_01588. Rhea 29223.
- hydron + menaquinol-8 + trimethylamine N-oxide -> H2O + menaquinone-8 + trimethylammonium in the cytosol. Trimethylamine N-oxide reductase (menaquinol 8), encoded by (LKOMKNJG_03594 and LKOMKNJG_03593 and LKOMKNJG_03595) or (LKOMKNJG_02496 and LKOMKNJG_02495 and LKOMKNJG_02497 and LKOMKNJG_02498). Rhea 29279.
- dihydrogen [cytosol] + 2 hydron [cytosol] + menaquinone-8 [cytosol] -> 2 hydron [periplasm] + menaquinol-8 [cytosol]. Hydrogenase (menaquinone8: 2 protons) (periplasm), encoded by (LKOMKNJG_03453 and LKOMKNJG_03452 and LKOMKNJG_03454) or (LKOMKNJG_00816 and LKOMKNJG_00813 and LKOMKNJG_00814 and LKOMKNJG_00815).
- hydron [periplasm] + menaquinol-8 [cytosol] + trimethylamine N-oxide [periplasm] -> H2O [periplasm] + menaquinone-8 [cytosol] + trimethylammonium [periplasm]. Trimethylamine N-oxide reductase (menaquinol 8) (periplasm), encoded by (LKOMKNJG_03432 and LKOMKNJG_03433) or (LKOMKNJG_02201 and LKOMKNJG_02200).
- (S)-lactate + menaquinone-8 -> menaquinol-8 + pyruvate in the cytosol. L-Lactate dehydrogenase (menaquinone) (EC 1.1.2.3), encoded by (LKOMKNJG_04242 and LKOMKNJG_04240 and LKOMKNJG_04241) or LKOMKNJG_00191.
- 2 hydron [cytosol] + menaquinol-8 [cytosol] + nitrate [cytosol] -> H2O [cytosol] + 2 hydron [periplasm] + menaquinone-8 [cytosol] + nitrite [cytosol]. Nitrate reductase (Menaquinol-8) (periplasm), encoded by (LKOMKNJG_02723 and LKOMKNJG_02722 and LKOMKNJG_02724 and LKOMKNJG_02725) or (LKOMKNJG_02996 and LKOMKNJG_02993 and LKOMKNJG_02994 and LKOMKNJG_02995).
- hydron + menaquinone-8 + NADPH(4-) -> menaquinol-8 + NADP(3-) in the cytosol. NADPH Quinone Reductase (Menaquinone-8), encoded by LKOMKNJG_00788. Rhea 29115.
- dimethyl sulfoxide [periplasm] + menaquinol-8 [cytosol] -> dimethyl sulfide [periplasm] + H2O [periplasm] + menaquinone-8 [cytosol]. Dimethyl sulfoxide reductase (Menaquinol 8) (periplasm), encoded by LKOMKNJG_02201 and LKOMKNJG_02200.
- 4 hydron [cytosol] + menaquinone-8 [cytosol] + NADH(2-) [cytosol] -> 3 hydron [periplasm] + menaquinol-8 [cytosol] + NAD(1-) [cytosol]. NADH dehydrogenase (menaquinone-8 & 3 protons) (periplasm) (EC 1.6.5.3), encoded by LKOMKNJG_01554 and LKOMKNJG_01556 and LKOMKNJG_01549 and LKOMKNJG_01551 and LKOMKNJG_01555 and LKOMKNJG_01545 and LKOMKNJG_01557 and LKOMKNJG_01546 and LKOMKNJG_01550 and LKOMKNJG_01552 and LKOMKNJG_01547 and LKOMKNJG_01553 and LKOMKNJG_01548.
- 2 hydron [cytosol] + menaquinol-8 [cytosol] + 0.5 dioxygen [cytosol] -> H2O [cytosol] + 2 hydron [periplasm] + menaquinone-8 [cytosol]. cytochrome oxidase bd (menaquinol-8: 2 protons) (periplasm), encoded by LKOMKNJG_03448 and LKOMKNJG_03447.
- formate [periplasm] + 2 hydron [cytosol] + menaquinone-8 [cytosol] -> CO2 [periplasm] + hydron [periplasm] + menaquinol-8 [cytosol]. Formate Dehydrogenase (menaquinone-8) (periplasm), encoded by (LKOMKNJG_02715 and LKOMKNJG_02712 and LKOMKNJG_02713) or (LKOMKNJG_05201 and LKOMKNJG_05199 and LKOMKNJG_05202).
- menaquinol-8 + 2 dioxygen -> 2 hydron + menaquinone-8 + 2 superoxide in the cytosol. quinol monooxygenase (menaquinol 8), encoded by LKOMKNJG_00787. Rhea 29183.
- Oxidized thioredoxin + hydron + NADPH(4-) -> Reduced thioredoxin + NADP(3-) in the cytosol. Thioredoxin reductase (NADPH), encoded by (LKOMKNJG_03601 and LKOMKNJG_05320) or (LKOMKNJG_01255 and LKOMKNJG_03601).
- 5 hydron + 3 NADH(2-) + nitrite -> 2 H2O + 3 NAD(1-) + ammonium in the cytosol. nitrite Reductase (NADH) (EC 1.7.1.15, 1.7.1.4), encoded by LKOMKNJG_00465 and LKOMKNJG_00466.
- NAD(1-) + NADPH(4-) -> NADH(2-) + NADP(3-) in the cytosol. NAD transhydrogenase (EC 1.6.1.1, 1.6.1.2, 1.6.1.3), encoded by LKOMKNJG_05125. Rhea 11692.
- hydron + NADH(2-) + ubiquinone-8 -> NAD(1-) + ubiquinol-8 in the cytosol. NADH dehydrogenase (ubiquinone-8 ), encoded by LKOMKNJG_03211 or LKOMKNJG_04623 or LKOMKNJG_00031 or LKOMKNJG_03424. Rhea 29107.
- 4 hydron [cytosol] + NADH(2-) [cytosol] + ubiquinone-8 [cytosol] -> 3 hydron [periplasm] + NAD(1-) [cytosol] + ubiquinol-8 [cytosol]. NADH dehydrogenase (ubiquinone-8 & 3 protons) (periplasm) (EC 1.6.5.3), encoded by LKOMKNJG_00935.
- 2 hydron [cytosol] + 0.5 dioxygen [cytosol] + ubiquinol-8 [cytosol] -> H2O [cytosol] + 2 hydron [periplasm] + ubiquinone-8 [cytosol]. cytochrome oxidase bd (ubiquinol-8: 2 protons) (periplasm), encoded by (LKOMKNJG_03448 and LKOMKNJG_03447) or (LKOMKNJG_03811 and LKOMKNJG_03812 and LKOMKNJG_03810).
- hydron + NADPH(4-) + ubiquinone-8 -> NADP(3-) + ubiquinol-8 in the cytosol. NADPH Quinone Reductase (Ubiquinone-8), encoded by LKOMKNJG_00788. Rhea 29111.
- 2 hydron [cytosol] + nitrate [cytosol] + ubiquinol-8 [cytosol] -> H2O [cytosol] + 2 hydron [periplasm] + nitrite [cytosol] + ubiquinone-8 [cytosol]. Nitrate reductase (Ubiquinol-8) (periplasm), encoded by (LKOMKNJG_02723 and LKOMKNJG_02722 and LKOMKNJG_02724 and LKOMKNJG_02725) or (LKOMKNJG_02996 and LKOMKNJG_02993 and LKOMKNJG_02994 and LKOMKNJG_02995).
- dihydrogen [cytosol] + 2 hydron [cytosol] + ubiquinone-8 [cytosol] -> 2 hydron [periplasm] + ubiquinol-8 [cytosol]. hydrogenase (ubiquinone-8: 2 protons) (periplasm), encoded by (LKOMKNJG_03453 and LKOMKNJG_03452 and LKOMKNJG_03454) or (LKOMKNJG_00816 and LKOMKNJG_00813 and LKOMKNJG_00814 and LKOMKNJG_00815) or (LKOMKNJG_01116 and LKOMKNJG_01115 and LKOMKNJG_01114 and LKOMKNJG_01118 and LKOMKNJG_01117 and LKOMKNJG_01119).
- 4 hydron [cytosol] + 0.5 dioxygen [cytosol] + ubiquinol-8 [cytosol] -> H2O [cytosol] + 4 hydron [periplasm] + ubiquinone-8 [cytosol]. cytochrome oxidase bo3 (ubiquinol-8: 4 protons) (periplasm), encoded by LKOMKNJG_04101 and LKOMKNJG_04102 and LKOMKNJG_04104 and LKOMKNJG_04103.
- formate [periplasm] + 2 hydron [cytosol] + ubiquinone-8 [cytosol] -> CO2 [periplasm] + hydron [periplasm] + ubiquinol-8 [cytosol]. formate dehydrogenase (quinone-8) (periplasm), encoded by (LKOMKNJG_05201 and LKOMKNJG_05199 and LKOMKNJG_05202) or (LKOMKNJG_02715 and LKOMKNJG_02712 and LKOMKNJG_02713).
- H2O + pyruvate + ubiquinone-8 -> acetate + CO2 + ubiquinol-8 in the cytosol. pyruvate oxidase, encoded by LKOMKNJG_03618.
- D-glucopyranose [periplasm] + H2O [periplasm] + ubiquinone-8 [cytosol] -> D-gluconate [periplasm] + hydron [periplasm] + ubiquinol-8 [cytosol]. Glucose dehydrogenase (ubiquinone-8 as acceptor) (periplasm), encoded by LKOMKNJG_04547 or LKOMKNJG_03657.
- (S)-lactate + ubiquinone-8 -> pyruvate + ubiquinol-8 in the cytosol. L-Lactate dehydrogenase (ubiquinone) (EC 1.1.2.3), encoded by (LKOMKNJG_04240 and LKOMKNJG_04242 and LKOMKNJG_04241) or LKOMKNJG_00191.
- (R)-lactate + ubiquinone-8 -> pyruvate + ubiquinol-8 in the cytosol. D-lactate dehydrogenase, encoded by LKOMKNJG_01699. Rhea 29079.
- 2 dioxygen + ubiquinol-8 -> 2 hydron + 2 superoxide + ubiquinone-8 in the cytosol. quinol monooxygenase (Ubiquinol-8), encoded by LKOMKNJG_00787. Rhea 29175.
- ubiquinone-8 + succinate(2-) -> fumarate(2-) + ubiquinol-8 in the cytosol. succinate dehydrogenase (irreversible), encoded by LKOMKNJG_03832 and LKOMKNJG_03831 and LKOMKNJG_03830 and LKOMKNJG_03829. Rhea 29187.